One subsystem of 1382927.3 (emmamglass/PATHGENN), a genome-scale metabolic model of Helicobacter pylori oki898: 4 reactions and 5 genes.
The model file names no subsystems; reactions are grouped by the subsystem or pathway that their identifiers have in BiGG, VMH, KEGG or MetaCyc, so a group may be only a fragment of its pathway.
Identifiers like hpyc:HPOKI112_01760 are KEGG genes, often of other species, which seem to stand in for this genome's matching genes.

- Benzamide + H2O => Benzoate + NH3 in the cytosol. Acylamide aminohydrolase (EC 3.5.1.4), encoded by hpyc:HPOKI112_01760 or vei:Veis_0353.
- Vanillin + H2O + NAD <=> Vanillate + NADH + 2 H+ in the cytosol. vanillin:NAD oxidoreductase (EC 1.2.1.67), encoded by phr:C6569_00880.
- Benzoyl phosphate + H2O => Phosphate + H+ + Benzoate in the cytosol. Benzoyl phosphate phosphohydrolase (EC 3.6.1.7), encoded by kol:Kole_0583.
- 4-Hydroxybenzoate + H+ => Phenol + CO2 in the cytosol. 4-Hydroxybenzoate Carboxy-Lyase (Phenol-Forming) (EC 4.1.1.61), encoded by hpyc:HPOKI112_07480.

Subsystem: Aminobenzoate degradation